2,5-xylenol and 3,5-xylenol degradation in an organism or community that the file does not name
Subsystem of Rectum.out.p_ctg.gfa.seq.fa.len.circular.fa.047 (ParkinsonLab/ChickenGIT_modeling), a genome-scale metabolic model of an organism or community that the file does not name. It holds 5 reactions and 2 genes.

reaction | equation | compartment | EC | gene rule | PMID
rxn01902_c0: Phenylethylalcohol:NAD+ oxidoreductase | NAD + 2-phenylethanol <=> H+ + NADH + alpha-Tolualdehyde | cytosol | 1.1.1.1 | Rectum_out_p_ctg_gfa_seq_fa_len_circular_1580311_1581453 | -
rxn02996_c0: 4-Hydroxyphenylethanol:NAD+ oxidoreductase | NAD + Tyrosol <=> H+ + NADH + 4-Hydroxyphenylacetaldehyde | cytosol | 1.1.1.1 | Rectum_out_p_ctg_gfa_seq_fa_len_circular_1580311_1581453 | -
rxn03601_c0: p-Methylbenzaldehyde:NADP+ oxidoreductase | H2O + NADP + p-Tolualdehyde <=> 2 H+ + NADPH + Toluate | cytosol | 1.2.1.28 | Rectum_out_p_ctg_gfa_seq_fa_len_circular_1582649_1584064 | -
rxn03934_c0: rxn03934 | H2O + NADP + o-Tolualdehyde <=> 2 H+ + NADPH + o-Toluate | cytosol | 1.2.1.28 | Rectum_out_p_ctg_gfa_seq_fa_len_circular_1582649_1584064 | -
rxn03935_c0: rxn03935 | H2O + NADP + m-Tolualdehyde <=> 2 H+ + NADPH + m-toluate | cytosol | 1.2.1.28 | Rectum_out_p_ctg_gfa_seq_fa_len_circular_1582649_1584064 | -

Genes: Rectum_out_p_ctg_gfa_seq_fa_len_circular_1580311_1581453, Rectum_out_p_ctg_gfa_seq_fa_len_circular_1582649_1584064